Pathway: Pyrimidine metabolism - Staphylococcus aureus subsp. aureus MW2 (CA-MRSA)
KEGG pathway sam00240
Organism: Staphylococcus aureus subsp. aureus MW2 (CA-MRSA) (Prokaryotes > Bacteria > Bacilli > Staphylococcus)
Derived from the reference map by orthology, which does not show that the pathway is active here.
Class: Metabolism > Nucleotide metabolism

[Pyrimidine ribonucleotide biosynthesis, UMP => UDP/UTP,CDP/CTP (module M00052, complete in this genome)]
(1) UMP <=> UDP. ATP + UMP <=> ADP + UDP (R00158, EC 2.7.4.22). Catalysed by uridylate kinase: smbA (MW1141).
(2) UDP <=> UTP. ATP + UDP <=> ADP + UTP (R00156, EC 2.7.4.6). Catalysed by nucleoside-diphosphate kinase: ndk (MW1358).
(3) UTP => CTP. ATP + UTP + Ammonia <=> ADP + Orthophosphate + CTP (R00571, EC 6.3.4.2). Catalysed by CTP synthase: ctrA (MW2051). Alternatively: ATP + UTP + L-Glutamine + H2O <=> ADP + Orthophosphate + CTP + L-Glutamate (R00573, EC 6.3.4.2). Catalysed by CTP synthase: ctrA.
(4) CTP <=> CDP. ATP + CDP <=> ADP + CTP (R00570, EC 2.7.4.6). Catalysed by nucleoside-diphosphate kinase: ndk.

[Deoxyribonucleotide biosynthesis, ADP/GDP/CDP/UDP => dATP/dGTP/dCTP/dUTP (module M00053, complete in this genome)]
(1) ADP => dADP. dADP + Thioredoxin disulfide + H2O <=> Thioredoxin + ADP (R02017, EC 1.17.4.1). Catalysed by ribonucleoside-diphosphate reductase alpha chain: nrdE (MW0693); ribonucleoside-diphosphate reductase beta chain: nrdF (MW0694).
(2) dADP => dATP. ATP + dADP <=> ADP + dATP (R01137, EC 2.7.4.6). Catalysed by nucleoside-diphosphate kinase: ndk.
(3) New starting compound: GDP => dGDP. dGDP + Thioredoxin disulfide + H2O <=> GDP + Thioredoxin (R02019, EC 1.17.4.1). Catalysed by ribonucleoside-diphosphate reductase alpha chain: nrdE; ribonucleoside-diphosphate reductase beta chain: nrdF.
(4) dGDP => dGTP. ATP + dGDP <=> ADP + dGTP (R01857, EC 2.7.4.6). Catalysed by nucleoside-diphosphate kinase: ndk.
(5) New starting compound: CDP => dCDP. dCDP + Thioredoxin disulfide + H2O <=> Thioredoxin + CDP (R02024, EC 1.17.4.1). Catalysed by ribonucleoside-diphosphate reductase alpha chain: nrdE; ribonucleoside-diphosphate reductase beta chain: nrdF.
(6) dCDP <=> dCTP. ATP + dCDP <=> ADP + dCTP (R02326, EC 2.7.4.6). Catalysed by nucleoside-diphosphate kinase: ndk.
(7) New starting compound: UDP => dUDP. dUDP + Thioredoxin disulfide + H2O <=> Thioredoxin + UDP (R02018, EC 1.17.4.1). Catalysed by ribonucleoside-diphosphate reductase alpha chain: nrdE; ribonucleoside-diphosphate reductase beta chain: nrdF.
(8) dUDP <=> dUTP. ATP + dUDP <=> ADP + dUTP (R02331, EC 2.7.4.6). Catalysed by nucleoside-diphosphate kinase: ndk.

[De novo pyrimidine biosynthesis, glutamine (+ PRPP) => UMP (module M00051, partly present)]
(1) L-Glutamine => Carbamoyl phosphate. 2 ATP + L-Glutamine + HCO3- + H2O <=> 2 ADP + Orthophosphate + L-Glutamate + Carbamoyl phosphate (R00575, EC 6.3.5.5). Catalysed by carbamoyl-phosphate synthase large subunit: pyrAB (MW1086); carbamoyl-phosphate synthase small subunit: pyrAA (MW1085).
(2) Carbamoyl phosphate => N-Carbamoyl-L-aspartate. Carbamoyl phosphate + L-Aspartate <=> Orthophosphate + N-Carbamoyl-L-aspartate (R01397, EC 2.1.3.2). Catalysed by aspartate carbamoyltransferase catalytic subunit: pyrB (MW1083).
(3) N-Carbamoyl-L-aspartate <=> (S)-Dihydroorotate. (S)-Dihydroorotate + H2O <=> N-Carbamoyl-L-aspartate (R01993, EC 3.5.2.3). Catalysed by dihydroorotase: pyrC (MW1084).
(4) (S)-Dihydroorotate <=> Orotate. (S)-Dihydroorotate + Fumarate <=> Orotate + Succinate (R01867, EC 1.3.98.1). Catalysed by dihydroorotate dehydrogenase (fumarate): ORFID:MW2509 (MW2509).
(5) Orotate + 5-Phospho-alpha-D-ribose 1-diphosphate <=> Orotidine 5'-phosphate. Orotidine 5'-phosphate + Diphosphate <=> Orotate + 5-Phospho-alpha-D-ribose 1-diphosphate (R01870, EC 2.4.2.10). Catalysed by orotate phosphoribosyltransferase: pyrE (MW1088).
(6) Orotidine 5'-phosphate => UMP. Orotidine 5'-phosphate <=> UMP + CO2 (R00965, EC 4.1.1.23). Catalysed by orotidine-5'-phosphate decarboxylase: pyrF (MW1087).

[Pyrimidine deoxyribonucleotide biosynthesis, UDP => dTTP (module M00938, partly present)]
(1) UDP => dUDP. Reaction R02018 (nrdE, nrdF), as in step 7 of module M00053.
(2) dUDP <=> dUTP. Reaction R02331 (ndk), as in step 8 of module M00053.
(3) dUTP => dUMP. Reaction R02100. No gene is listed for this step.
(4) dUMP => dTMP. dUMP + 5,10-Methylenetetrahydrofolate <=> Dihydrofolate + dTMP (R02101, EC 2.1.1.45). Catalysed by thymidylate synthase: thyA (MW1317).
(5) dTMP => dTDP. ATP + dTMP <=> ADP + dTDP (R02094, EC 2.7.4.9). Catalysed by dTMP kinase: tmk (MW0437).
(6) dTDP <=> dTTP. ATP + dTDP <=> ADP + dTTP (R02093, EC 2.7.4.6). Catalysed by nucleoside-diphosphate kinase: ndk.

[Further reactions]
Uracil => UMP. UMP + Diphosphate <=> Uracil + 5-Phospho-alpha-D-ribose 1-diphosphate (R00966, EC 2.4.2.9). Catalysed by uracil phosphoribosyltransferase: upp (MW2036); pyrimidine operon attenuation protein / uracil phosphoribosyltransferase: pyrR (MW1081).
Uridine => UMP. ATP + Uridine <=> ADP + UMP (R00964, EC 2.7.1.48). Catalysed by uridine kinase: udk (MW1561).
Uracil <=> Pseudouridine 5'-phosphate. Uracil + D-Ribose 5-phosphate <=> Pseudouridine 5'-phosphate + H2O (R01055, EC 4.2.1.70). Catalysed by pseudouridylate synthase: MW0289.
Uridine => UMP. UTP + Uridine <=> UDP + UMP (R00967). Catalysed by uridine kinase: udk.
Uridine => UMP. GTP + Uridine <=> GDP + UMP (R00968, EC 2.7.1.48). Catalysed by uridine kinase: udk.
Uridine => UMP. ITP + Uridine <=> IDP + UMP (R00970). Catalysed by uridine kinase: udk.
Uridine <=> Uracil. Uridine + Orthophosphate <=> Uracil + alpha-D-Ribose 1-phosphate (R01876, EC 2.4.2.2). Catalysed by pyrimidine-nucleoside phosphorylase: pdp (MW2060).
Uridine => UMP. dGTP + Uridine <=> dGDP + UMP (R01880). Catalysed by uridine kinase: udk.
Uridine => UMP. dTTP + Uridine <=> dTDP + UMP (R02097). Catalysed by uridine kinase: udk.
Uridine => UMP. dCTP + Uridine <=> dCDP + UMP (R02327). Catalysed by uridine kinase: udk.
Uridine => UMP. dUTP + Uridine <=> dUDP + UMP (R02332). Catalysed by uridine kinase: udk.
dUMP => dUDP. ATP + dUMP <=> ADP + dUDP (R02098, EC 2.7.4.9). Catalysed by dTMP kinase: tmk.
Deoxyuridine => dUMP. ATP + Deoxyuridine <=> ADP + dUMP (R02099, EC 2.7.1.21). Catalysed by thymidine kinase: tdk (MW2043).
Deoxyuridine <=> Uracil. Deoxyuridine + Orthophosphate <=> Uracil + 2-Deoxy-D-ribose 1-phosphate (R02484, EC 2.4.2.2). Catalysed by pyrimidine-nucleoside phosphorylase: pdp.
Thymidine => dTMP. ATP + Thymidine <=> ADP + dTMP (R01567, EC 2.7.1.21). Catalysed by thymidine kinase: tdk.
Thymidine <=> Thymine + 2-Deoxy-D-ribose 1-phosphate. Thymidine + Orthophosphate <=> Thymine + 2-Deoxy-D-ribose 1-phosphate (R01570, EC 2.4.2.2). Catalysed by pyrimidine-nucleoside phosphorylase: pdp.
UTP => dUTP. UTP + Formate <=> dUTP + CO2 + H2O (R11635, EC 1.1.98.6). Catalysed by ribonucleoside-triphosphate reductase (formate): nrdD (MW2537).
Cytosine <=> Cytidine. Cytidine + Orthophosphate <=> Cytosine + alpha-D-Ribose 1-phosphate (R02296, EC 2.4.2.2). Catalysed by pyrimidine-nucleoside phosphorylase: pdp.
Cytidine => CMP. ATP + Cytidine <=> ADP + CMP (R00513, EC 2.7.1.48). Catalysed by uridine kinase: udk.
Cytidine => CMP. UTP + Cytidine <=> UDP + CMP (R00516). Catalysed by uridine kinase: udk.
CMP <=> CDP. ATP + CMP <=> ADP + CDP (R00512, EC 2.7.4.25). Catalysed by CMP/dCMP kinase: cmk (MW1366).
dCMP => dUMP. dCMP + H2O <=> dUMP + Ammonia (R01663, EC 3.5.4.12). Catalysed by dCMP deaminase: comEB (MW1540).
Deoxycytidine => dCMP. ATP + Deoxycytidine <=> ADP + dCMP (R01666, EC 2.7.1.74). Catalysed by deoxyadenosine/deoxycytidine kinase: ORFID:MW0511 (MW0511).
dCMP <=> dCDP. ATP + dCMP <=> ADP + dCDP (R01665, EC 2.7.4.25). Catalysed by CMP/dCMP kinase: cmk.
2'-Deoxy-5-hydroxymethylcytidine-5'-diphosphate => 2'-Deoxy-5-hydroxymethylcytidine-5'-triphosphate. 2'-Deoxy-5-hydroxymethylcytidine-5'-diphosphate + ATP <=> 2'-Deoxy-5-hydroxymethylcytidine-5'-triphosphate + ADP (R00139, EC 2.7.4.6). Catalysed by nucleoside-diphosphate kinase: ndk.
Deoxycytidine => Deoxyuridine. Deoxycytidine + H2O <=> Deoxyuridine + Ammonia (R02485, EC 3.5.4.5). Catalysed by cytidine deaminase: cdd (MW1520).
Cytidine => CMP. GTP + Cytidine <=> GDP + CMP (R00517, EC 2.7.1.48). Catalysed by uridine kinase: udk.
Cytidine => CMP. dATP + Cytidine <=> dADP + CMP (R01548). Catalysed by uridine kinase: udk.
Cytidine => Uridine. Cytidine + H2O <=> Uridine + Ammonia (R01878, EC 3.5.4.5). Catalysed by cytidine deaminase: cdd.
Cytidine => CMP. dGTP + Cytidine <=> dGDP + CMP (R02091). Catalysed by uridine kinase: udk.
Cytidine => CMP. dCTP + Cytidine <=> dCDP + CMP (R02371). Catalysed by uridine kinase: udk.
Cytidine => CMP. dUTP + Cytidine <=> dUDP + CMP (R02372). Catalysed by uridine kinase: udk.
CTP => dCTP. CTP + Formate <=> dCTP + CO2 + H2O (R11636, EC 1.1.98.6). Catalysed by ribonucleoside-triphosphate reductase (formate): nrdD.
2',3'-Cyclic UMP => 3'-UMP. 2',3'-Cyclic UMP + H2O <=> 3'-UMP (R03538, EC 3.1.4.16). Catalysed by 2',3'-cyclic-nucleotide 2'-phosphodiesterase: MW1171.
2',3'-Cyclic CMP => 3'-CMP. 2',3'-Cyclic CMP + H2O <=> 3'-CMP (R03929, EC 3.1.4.16). Catalysed by 2',3'-cyclic-nucleotide 2'-phosphodiesterase: MW1171.

[Modules complete in this genome]
Pyrimidine ribonucleotide biosynthesis, UMP => UDP/UTP,CDP/CTP (M00052)
Deoxyribonucleotide biosynthesis, ADP/GDP/CDP/UDP => dATP/dGTP/dCTP/dUTP (M00053)
